A_muciniphila_BAA835 (cumbof/muODE): phosphate acquisition
Organism: an organism or community that the file does not name
3 reactions and 1 gene.

reaction | equation | compartment | EC | gene rule | PMID
Glycerone phosphate phosphohydrolase (alkaline optimum) | H2O + Glycerone-phosphate → Phosphate + Glycerone | cytosol | 3.1.3.1 | - | -
thiamin monophosphate phosphohydrolase | H2O + Thiamine phosphate → Phosphate + Thiamin | cytosol | 3.1.3.100 | NC_010655_1_475 | -
4-Nitrophenyl phosphate phosphohydrolase | H2O + 4-Nitrophenyl phosphate → Phosphate + PNP | cytosol | 3.1.3.1 | - | -